One subsystem of EMBL GEMs Parabacteroides distasonis ATCC 8503, a genome-scale metabolic model of Parabacteroides distasonis ATCC 8503: 4 reactions and 3 genes.
The model file names no subsystems; reactions are grouped by the subsystem or pathway that their identifiers have in BiGG, VMH, KEGG or MetaCyc, so a group may be only a fragment of its pathway.

1. Dihydrodipicolinate reductase (NADH) reversible, EC 1.3.1.26
   2,3-Dihydrodipicolinate + H+ + NADH ⇌ NAD+ + 2,3,4,5-Tetrahydrodipicolinate  (cytosol)
   Genes: WP_011967027.1

2. L-2,3,4,5-tetrahydrodipicolinate N2-acetyltransferase, EC 2.3.1.89
   Acetyl-CoA + H2O + 2,3,4,5-Tetrahydrodipicolinate → CoA + N-Acetyl-L-2-amino-6-oxopimelate  (cytosol)
   Genes: WP_005855142.1

3. E N-acetyl-L,L-diaminopimelate aminotransferase, EC 2.6.1.-
   L-Glutamate + N-Acetyl-L-2-amino-6-oxopimelate ⇌ 2-Oxoglutarate + N6-Acetyl-LL-2,6-diaminoheptanedioate  (cytosol)
   Genes: WP_011965878.1

4. N-acetyl-L,L-diaminopimelate deacetylase, EC 3.5.1.47
   H2O + N6-Acetyl-LL-2,6-diaminoheptanedioate ⇌ LL-2,6-Diaminoheptanedioate + Acetate  (cytosol)

Genes: WP_011965878.1, WP_011967027.1, WP_005855142.1

Subsystem: Lysine biosynthesis